Pyruvate metabolism in Pseudomonas paraeruginosa PA7
Subsystem of Pseudomonas_aeruginosa_PA7_SEED_model (liaochen1988/Source_code_for_Pseudomonas_Metabolomics_Paper), a genome-scale metabolic model of Pseudomonas paraeruginosa PA7. It holds 15 reactions and 17 genes.
The model file names no subsystems; reactions are grouped by the subsystem or pathway that their identifiers have in BiGG, VMH, KEGG or MetaCyc, so a group may be only a fragment of its pathway.

1. (S)-lactaldehyde:NAD+ oxidoreductase, EC 1.2.1.-, 1.2.1.21, 1.2.1.22
   H2O + NAD + L-Lactaldehyde <=> NADH + 2 H+ + L-Lactate  (cytosol_0)
   Genes: fig|287.6657.peg.4300

2. (S)-Lactate:ferricytochrome-c 2-oxidoreductase, EC 1.1.2.3
   2 Cytochrome c3+ + L-Lactate <=> Pyruvate + 2 H+ + 2 Cytochrome c2+  (cytosol_0)
   Genes: fig|287.6657.peg.2832 or fig|287.6657.peg.5409

3. Lactate ferricytochrome c 2 oxidoreductase, EC 1.1.2.4
   2 Cytochrome c3+ + D-Lactate <=> Pyruvate + 2 H+ + 2 Cytochrome c2+  (cytosol_0)
   Genes: fig|287.6657.peg.4526

4. Pyruvaldehyde:NAD+ oxidoreductase, EC 1.2.1.22, 1.2.1.23, 1.2.1.3
   H2O + NAD + 2-Oxopropanal <=> NADH + Pyruvate + 2 H+  (cytosol_0)
   Genes: fig|287.6657.peg.4085 or fig|287.6657.peg.3026

5. ATP:pyruvate,water phosphotransferase, EC 2.7.9.2
   H2O + ATP + Pyruvate => Phosphate + AMP + Phosphoenolpyruvate + 3 H+  (cytosol_0)
   Genes: fig|287.6657.peg.3483

6. phosphate oxaloacetate carboxy lyase adding phosphatephosphoenolpyruvate forming, EC 4.1.1.31
   Phosphate + Oxaloacetate + H+ <=> H2O + CO2 + Phosphoenolpyruvate  (cytosol_0)
   Genes: fig|287.6657.peg.1428

7. Lactate NAD oxidoreductase, EC 1.1.1.28
   NAD + D-Lactate <=> NADH + Pyruvate + H+  (cytosol_0)
   Genes: fig|287.6657.peg.4526 or fig|287.6657.peg.4526

8. Lactaldehyde NAD 2 oxidoreductase, EC 1.2.1.23
   H2O + NAD + D-Lactaldehyde <=> NADH + 2 H+ + D-Lactate  (cytosol_0)
   Genes: fig|287.6657.peg.4085 or fig|287.6657.peg.3026

9. diphosphate acetate phosphotransferase, EC 2.7.2.12
   PPi + Acetate <=> Phosphate + Acetylphosphate  (cytosol_0)
   Genes: fig|287.6657.peg.5817

10. S Lactoylglutathione hydrolase, EC 3.1.2.6
   H2O + (R)-S-Lactoylglutathione => GSH + H+ + D-Lactate  (cytosol_0)
   Genes: fig|287.6657.peg.3435

11. S Lactoylglutathione methylglyoxal lyase isomerizing, EC 4.4.1.5
   (R)-S-Lactoylglutathione <=> GSH + 2-Oxopropanal  (cytosol_0)
   Genes: fig|287.6657.peg.5751 or fig|287.6657.peg.1595

12. acetyl CoA glyoxylate C acetyltransferase thioester hydrolysing carboxymethyl forming, EC 2.3.3.9, 4.1.3.2
   H2O + Acetyl-CoA + Glyoxalate => CoA + H+ + L-Malate  (cytosol_0)
   Genes: fig|287.6657.peg.587

13. (S)-Malate:(acceptor) oxidoreductase, EC 1.1.5.4
   FAD + H+ + L-Malate <=> Oxaloacetate + FADH2  (cytosol_0)
   Genes: fig|287.6657.peg.5212 or fig|287.6657.peg.1647

14. S malate NAD oxidoreductase decarboxylating, EC 1.1.1.38, 1.1.1.39
   NAD + L-Malate => NADH + CO2 + Pyruvate  (cytosol_0)
   Genes: fig|287.6657.peg.1628

15. (S)-Malate:NADP+ oxidoreductase(oxaloacetate-decarboxylating), EC 1.1.1.40
   NADP + L-Malate => NADPH + CO2 + Pyruvate  (cytosol_0)
   Genes: fig|287.6657.peg.5690